Path2Models BMID000000142183: D-Glutamine and D-glutamate metabolism
Organism: Vibrio parahaemolyticus BB22OP
7 reactions and 10 genes.
The model assigns no subsystems; reactions are grouped by the KEGG pathway of their KEGG reaction, so a group may be only a fragment of its pathway. Arrows are two-way because the pipeline did not curate directions.

1. L-Glutamine amidohydrolase (MNXR32746_i), EC 1.4.1.13, 1.4.7.1, 3.5.1.2, 3.5.1.38, 4.3.3.6, 6.3.5.4, 6.3.5.5
   H2O + L-glutamine zwitterion ⇌ NH4(+) + L-glutamate  (intracellular)
   Genes: VPBB_2443 or VPBB_0111
   KEGG R00256

2. L-glutamate:NAD+ oxidoreductase (deaminating) (MNXR32818_i), EC 1.4.1.2, 1.4.1.3, 1.4.1.4
   H2O + NAD(+) + L-glutamate ⇌ H(+) + NADH(2-) + NH4(+) + 2-oxoglutarate  (intracellular)
   Genes: VPBB_1463 or VPBB_0460 or VPBB_0461 or VPBB_0462 or VPBB_0463
   KEGG R00243

3. L-Glutamate:NADP+ oxidoreductase (deaminating) (MNXR33333_i), EC 1.4.1.13, 1.4.1.2, 1.4.1.3, 1.4.1.4
   H2O + NADP(+) + L-glutamate ⇌ H(+) + NH4(+) + 2-oxoglutarate + NADPH  (intracellular)
   Genes: VPBB_0460 or VPBB_0461 or VPBB_0462 or VPBB_0463 or VPBB_1463
   KEGG R00248

4. D-Glutamine amidohydrolase (MNXR6613_i), EC 3.5.1.2, 3.5.1.35, 3.5.1.38
   NH4(+) + D-glutamate ⇌ D-glutamine + H2O  (intracellular)
   Genes: VPBB_2443
   KEGG R01579

5. glutamate racemase (MNXR31606_i), EC 5.1.1.3
   L-glutamate ⇌ D-glutamate  (intracellular)
   Genes: VPBB_2775
   KEGG R00260

6. UDP-N-acetylmuramoyl-L-alanine:D-glutamate ligase(ADP-forming) (MNXR5205_i), EC 6.3.2.9
   H(+) + ADP + phosphate + UDP-N-acetylmuramoyl-L-alanyl-D-glutamate(4-) ⇌ UDP-N-acetylmuramoyl-L-alaninate(3-) + ATP + D-glutamate  (intracellular)
   Genes: VPBB_0438
   KEGG R02783

7. UDP-N-acetylmuramate:L-alanine ligase (ADP-forming) (MNXR55986_i), EC 6.3.2.8
   H(+) + UDP-N-acetylmuramoyl-L-alaninate(3-) + ADP + phosphate ⇌ ATP + L-alanine zwitterion + UDP-N-acetyl-alpha-D-muramate  (intracellular)
   Genes: VPBB_0441
   KEGG R03193